Glycine, serine, alanine, and threonine metabolism in Chlorobium phaeobacteroides BS1
Subsystem of EMBL GEMs Chlorobium phaeobacteroides BS1, a genome-scale metabolic model of Chlorobium phaeobacteroides BS1. It holds 3 reactions and 2 genes.
The model file names no subsystems; reactions are grouped by the subsystem or pathway that their identifiers have in BiGG, VMH, KEGG or MetaCyc, so a group may be only a fragment of its pathway.

1. Glycine C acetyltransferase  irreversible (GLYATi), EC 2.3.1.37
   L-2-Amino-3-oxobutanoate + CoA => Acetyl-CoA + Glycine  (cytosol)
   Genes: WP_012474210.1

2. L-allo-Threonine Aldolase (THRA2i), EC 4.1.2.5
   L-Allo-threonine => Acetaldehyde + Glycine  (cytosol)
   Genes: WP_041471486.1

3. Threonine aldolase (THRAi), EC 4.1.2.5
   L-Threonine => Acetaldehyde + Glycine  (cytosol)
   Genes: WP_041471486.1